One subsystem of BV (cumbof/muODE), a genome-scale metabolic model of an organism or community that the file does not name: 31 reactions and 12 genes.

- H2O + Galactosylglycerol -> Glycerol + Galactose in the cytosol. Galactosylglycerol galactohydrolase (EC 3.2.1.22), encoded by CP000139_1_1015 or CP000139_1_109 or CP000139_1_1141 or CP000139_1_123 or CP000139_1_140 or CP000139_1_1404 or CP000139_1_219 or CP000139_1_2298 or CP000139_1_635 or CP000139_1_656 or CP000139_1_751 or CP000139_1_764.
- H2O + Galactinol -> Galactose + L-Inositol in the cytosol. 3-O-alpha-D-Galactosyl-1D-myo-inositol galactohydrolase (EC 3.2.1.22), encoded by CP000139_1_1015 or CP000139_1_109 or CP000139_1_1141 or CP000139_1_123 or CP000139_1_140 or CP000139_1_1404 or CP000139_1_219 or CP000139_1_2298 or CP000139_1_635 or CP000139_1_656 or CP000139_1_751 or CP000139_1_764.
- H2O + Epimelibiose -> Galactose + D-Mannose in the cytosol. Epimelibiose galactohydrolase (EC 3.2.1.22), encoded by CP000139_1_1015 or CP000139_1_109 or CP000139_1_1141 or CP000139_1_123 or CP000139_1_140 or CP000139_1_1404 or CP000139_1_219 or CP000139_1_2298 or CP000139_1_635 or CP000139_1_656 or CP000139_1_751 or CP000139_1_764.
- H2O + Melibiitol -> Galactose + Sorbitol in the cytosol. Melibiitol galactohydrolase (EC 3.2.1.22), encoded by CP000139_1_1015 or CP000139_1_109 or CP000139_1_1141 or CP000139_1_123 or CP000139_1_140 or CP000139_1_1404 or CP000139_1_219 or CP000139_1_2298 or CP000139_1_635 or CP000139_1_656 or CP000139_1_751 or CP000139_1_764.
- H2O + D-Galactosyl-D-galactosyl-D-glucosyl-N-acylsphingosine -> Galactose + LacCer in the cytosol. D-Galactosyl-D-galactosyl-D-glucosyl-N-acylsphingosine (EC 3.2.1.22), encoded by CP000139_1_1015 or CP000139_1_109 or CP000139_1_1141 or CP000139_1_123 or CP000139_1_140 or CP000139_1_1404 or CP000139_1_219 or CP000139_1_2298 or CP000139_1_635 or CP000139_1_656 or CP000139_1_751 or CP000139_1_764.
- H2O + Stachyose -> Galactose + Melitose in the cytosol. a-galactosidase (stachyose) (EC 3.2.1.22), encoded by CP000139_1_1015 or CP000139_1_109 or CP000139_1_1141 or CP000139_1_123 or CP000139_1_140 or CP000139_1_1404 or CP000139_1_219 or CP000139_1_2298 or CP000139_1_635 or CP000139_1_656 or CP000139_1_751 or CP000139_1_764.
- H2O + Melitose -> Sucrose + Galactose in the cytosol. Raffinose galactohydrolase (EC 3.2.1.22), encoded by CP000139_1_1015 or CP000139_1_109 or CP000139_1_1141 or CP000139_1_123 or CP000139_1_140 or CP000139_1_1404 or CP000139_1_219 or CP000139_1_2298 or CP000139_1_635 or CP000139_1_656 or CP000139_1_751 or CP000139_1_764.
- H2O + Melitose -> Sucrose + beta D-Galactose in the cytosol. Raffinose galactohydrolase (EC 3.2.1.22), encoded by CP000139_1_1015 or CP000139_1_109 or CP000139_1_1141 or CP000139_1_123 or CP000139_1_140 or CP000139_1_1404 or CP000139_1_219 or CP000139_1_2298 or CP000139_1_635 or CP000139_1_656 or CP000139_1_751 or CP000139_1_764.
- H2O + Melitose -> Sucrose + alpha-D-Galactose in the cytosol. Raffinose galactohydrolase (EC 3.2.1.22), encoded by CP000139_1_1015 or CP000139_1_109 or CP000139_1_1141 or CP000139_1_123 or CP000139_1_140 or CP000139_1_1404 or CP000139_1_219 or CP000139_1_2298 or CP000139_1_635 or CP000139_1_656 or CP000139_1_751 or CP000139_1_764.
- H2O + Digalactosylceramide <-> Cerebroside + Galactose in the cytosol. alpha-galactosidase, putative / melibiase, putative / alpha-D-galactoside galactohydrolase, putative (EC 3.2.1.22), encoded by CP000139_1_1015 or CP000139_1_109 or CP000139_1_1141 or CP000139_1_123 or CP000139_1_140 or CP000139_1_1404 or CP000139_1_219 or CP000139_1_2298 or CP000139_1_635 or CP000139_1_656 or CP000139_1_751 or CP000139_1_764.
- H2O + DGDG <-> Galactose + MGDG in the cytosol. alpha-galactosidase, putative / melibiase, putative / alpha-D-galactoside galactohydrolase, putative (EC 3.2.1.22), encoded by CP000139_1_1015 or CP000139_1_109 or CP000139_1_1141 or CP000139_1_123 or CP000139_1_140 or CP000139_1_1404 or CP000139_1_219 or CP000139_1_2298 or CP000139_1_635 or CP000139_1_656 or CP000139_1_751 or CP000139_1_764.
- H2O + Manninotriose -> Galactose + Melibiose in the cytosol. rxn03838 (EC 3.2.1.22), encoded by CP000139_1_1015 or CP000139_1_109 or CP000139_1_1141 or CP000139_1_123 or CP000139_1_140 or CP000139_1_1404 or CP000139_1_219 or CP000139_1_2298 or CP000139_1_635 or CP000139_1_656 or CP000139_1_751 or CP000139_1_764.
- H2O + Melibiose -> D-Glucose + Galactose in the cytosol. melibiose galactohydrolase (EC 3.2.1.22), encoded by CP000139_1_1015 or CP000139_1_109 or CP000139_1_1141 or CP000139_1_123 or CP000139_1_140 or CP000139_1_1404 or CP000139_1_219 or CP000139_1_2298 or CP000139_1_635 or CP000139_1_656 or CP000139_1_751 or CP000139_1_764.
- H2O + Melibiose -> beta-D-Glucose + alpha-D-Galactose in the cytosol. alpha-D-galactosidase (EC 3.2.1.22), encoded by CP000139_1_1015 or CP000139_1_109 or CP000139_1_1141 or CP000139_1_123 or CP000139_1_140 or CP000139_1_1404 or CP000139_1_219 or CP000139_1_2298 or CP000139_1_635 or CP000139_1_656 or CP000139_1_751 or CP000139_1_764.
- H2O + Melibiose -> ALPHA-D-GLUCOSE + alpha-D-Galactose in the cytosol. melibiose galactohydrolase (EC 3.2.1.22), encoded by CP000139_1_1015 or CP000139_1_109 or CP000139_1_1141 or CP000139_1_123 or CP000139_1_140 or CP000139_1_1404 or CP000139_1_219 or CP000139_1_2298 or CP000139_1_635 or CP000139_1_656 or CP000139_1_751 or CP000139_1_764.
- H2O + Digalactosylceramide -> Galactose + Cerebroside in the cytosol. Digalactosylceramide galactohydrolase (EC 3.2.1.22), encoded by CP000139_1_1015 or CP000139_1_109 or CP000139_1_1141 or CP000139_1_123 or CP000139_1_140 or CP000139_1_1404 or CP000139_1_219 or CP000139_1_2298 or CP000139_1_635 or CP000139_1_656 or CP000139_1_751 or CP000139_1_764.
- H2O + DGDG -> Galactose + MGDG in the cytosol. Digalactosyl-diacylglycerol galactohydrolase (EC 3.2.1.22), encoded by CP000139_1_1015 or CP000139_1_109 or CP000139_1_1141 or CP000139_1_123 or CP000139_1_140 or CP000139_1_1404 or CP000139_1_219 or CP000139_1_2298 or CP000139_1_635 or CP000139_1_656 or CP000139_1_751 or CP000139_1_764.
- H2O + Galactosylglycerol -> Glycerol + beta D-Galactose in the cytosol. Galactosylglycerol galactohydrolase (EC 3.2.1.22), encoded by CP000139_1_1015 or CP000139_1_109 or CP000139_1_1141 or CP000139_1_123 or CP000139_1_140 or CP000139_1_1404 or CP000139_1_219 or CP000139_1_2298 or CP000139_1_635 or CP000139_1_656 or CP000139_1_751 or CP000139_1_764.
- H2O + Galactosylglycerol -> Glycerol + alpha-D-Galactose in the cytosol. Galactosylglycerol galactohydrolase (EC 3.2.1.22), encoded by CP000139_1_1015 or CP000139_1_109 or CP000139_1_1141 or CP000139_1_123 or CP000139_1_140 or CP000139_1_1404 or CP000139_1_219 or CP000139_1_2298 or CP000139_1_635 or CP000139_1_656 or CP000139_1_751 or CP000139_1_764.
- H2O + Galactinol -> L-Inositol + beta D-Galactose in the cytosol. 1-alpha-D-Galactosyl-myo-inositol galactohydrolase (EC 3.2.1.22), encoded by CP000139_1_1015 or CP000139_1_109 or CP000139_1_1141 or CP000139_1_123 or CP000139_1_140 or CP000139_1_1404 or CP000139_1_219 or CP000139_1_2298 or CP000139_1_635 or CP000139_1_656 or CP000139_1_751 or CP000139_1_764.
- H2O + Galactinol -> L-Inositol + alpha-D-Galactose in the cytosol. 1-alpha-D-Galactosyl-myo-inositol galactohydrolase (EC 3.2.1.22), encoded by CP000139_1_1015 or CP000139_1_109 or CP000139_1_1141 or CP000139_1_123 or CP000139_1_140 or CP000139_1_1404 or CP000139_1_219 or CP000139_1_2298 or CP000139_1_635 or CP000139_1_656 or CP000139_1_751 or CP000139_1_764.
- H2O + Epimelibiose -> alpha-D-Galactose + ALPHA-D-MANNOSE in the cytosol. Epimelibiose galactohydrolase (EC 3.2.1.22), encoded by CP000139_1_1015 or CP000139_1_109 or CP000139_1_1141 or CP000139_1_123 or CP000139_1_140 or CP000139_1_1404 or CP000139_1_219 or CP000139_1_2298 or CP000139_1_635 or CP000139_1_656 or CP000139_1_751 or CP000139_1_764.
- H2O + Melibiitol -> Sorbitol + beta D-Galactose in the cytosol. Melibiitol galactohydrolase (EC 3.2.1.22), encoded by CP000139_1_1015 or CP000139_1_109 or CP000139_1_1141 or CP000139_1_123 or CP000139_1_140 or CP000139_1_1404 or CP000139_1_219 or CP000139_1_2298 or CP000139_1_635 or CP000139_1_656 or CP000139_1_751 or CP000139_1_764.
- H2O + Melibiitol -> Sorbitol + alpha-D-Galactose in the cytosol. Melibiitol galactohydrolase (EC 3.2.1.22), encoded by CP000139_1_1015 or CP000139_1_109 or CP000139_1_1141 or CP000139_1_123 or CP000139_1_140 or CP000139_1_1404 or CP000139_1_219 or CP000139_1_2298 or CP000139_1_635 or CP000139_1_656 or CP000139_1_751 or CP000139_1_764.
- H2O + Stachyose -> Melitose + beta D-Galactose in the cytosol. R03634 (EC 3.2.1.22), encoded by CP000139_1_1015 or CP000139_1_109 or CP000139_1_1141 or CP000139_1_123 or CP000139_1_140 or CP000139_1_1404 or CP000139_1_219 or CP000139_1_2298 or CP000139_1_635 or CP000139_1_656 or CP000139_1_751 or CP000139_1_764.
- H2O + Stachyose -> Melitose + alpha-D-Galactose in the cytosol. R03634 (EC 3.2.1.22), encoded by CP000139_1_1015 or CP000139_1_109 or CP000139_1_1141 or CP000139_1_123 or CP000139_1_140 or CP000139_1_1404 or CP000139_1_219 or CP000139_1_2298 or CP000139_1_635 or CP000139_1_656 or CP000139_1_751 or CP000139_1_764.
- H2O + Digalactosylceramide -> beta D-Galactose + Cerebroside in the cytosol. Digalactosylceramide galactohydrolase (EC 3.2.1.22), encoded by CP000139_1_1015 or CP000139_1_109 or CP000139_1_1141 or CP000139_1_123 or CP000139_1_140 or CP000139_1_1404 or CP000139_1_219 or CP000139_1_2298 or CP000139_1_635 or CP000139_1_656 or CP000139_1_751 or CP000139_1_764.
- H2O + Digalactosylceramide -> Cerebroside + alpha-D-Galactose in the cytosol. Digalactosylceramide galactohydrolase (EC 3.2.1.22), encoded by CP000139_1_1015 or CP000139_1_109 or CP000139_1_1141 or CP000139_1_123 or CP000139_1_140 or CP000139_1_1404 or CP000139_1_219 or CP000139_1_2298 or CP000139_1_635 or CP000139_1_656 or CP000139_1_751 or CP000139_1_764.
- H2O + 2,3-Di-O-acyl-1-O-(6-O-alpha-D-galactosyl-beta-D-galactosyl)-D- glycerol -> beta D-Galactose + MGDG in the cytosol. Digalactosyl-diacylglycerol galactohydrolase (EC 3.2.1.22), encoded by CP000139_1_1015 or CP000139_1_109 or CP000139_1_1141 or CP000139_1_123 or CP000139_1_140 or CP000139_1_1404 or CP000139_1_219 or CP000139_1_2298 or CP000139_1_635 or CP000139_1_656 or CP000139_1_751 or CP000139_1_764.
- H2O + 2,3-Di-O-acyl-1-O-(6-O-alpha-D-galactosyl-beta-D-galactosyl)-D- glycerol -> MGDG + alpha-D-Galactose in the cytosol. Digalactosyl-diacylglycerol galactohydrolase (EC 3.2.1.22), encoded by CP000139_1_1015 or CP000139_1_109 or CP000139_1_1141 or CP000139_1_123 or CP000139_1_140 or CP000139_1_1404 or CP000139_1_219 or CP000139_1_2298 or CP000139_1_635 or CP000139_1_656 or CP000139_1_751 or CP000139_1_764.
- H2O + Manninotriose -> Melibiose + alpha-D-Galactose in the cytosol. R05549 (EC 3.2.1.22), encoded by CP000139_1_1015 or CP000139_1_109 or CP000139_1_1141 or CP000139_1_123 or CP000139_1_140 or CP000139_1_1404 or CP000139_1_219 or CP000139_1_2298 or CP000139_1_635 or CP000139_1_656 or CP000139_1_751 or CP000139_1_764.

Genes: CP000139_1_1015, CP000139_1_109, CP000139_1_1141, CP000139_1_123, CP000139_1_140, CP000139_1_1404, CP000139_1_219, CP000139_1_2298, CP000139_1_635, CP000139_1_656, CP000139_1_751, CP000139_1_764

Subsystem: melibiose degradation